Organism: Saccharomyces cerevisiae
Category: Metabolic

## Summary
The biosynthesis of cardiolipin (CL) begins in the endoplasmic reticulum. Glycerone phosphate interacts with an NADPH resulting in the release of NADP and glycerol 3-phosphate. Glycerol 3-phosphate reacts with glycerol-3-phosphate O-acyltransferase resulting in the release of 1-acyl-sn-glycerol 3-phosphate (lysophosphatidic acid or LysoPA). The resulting compound reacts with an acyl-CoA via lysophosphatidate acyltransferase, resulting in the release of a phosphatidic acid (PA or 1,2-diacyl-sn-glycerol 3-phosphate). Phosphatidic acid is transported to the mitochondrial outer membrane. Once in, it gets transported into the mitochondrial inner membrane. The phosphatidic acid reacts with cytidine triphosphate through a phosphatidate cytidyltransferase resulting in the release of a CDP-diacylglycerol (CDP-DG). The resulting compound reacts with a glycerol 3-phosphate through a CDP-diacylglycerol-glycerol-3-phosphate 3-phosphatidyltransferase resulting in the release of cytidine monophosphate and phosphatidylglycerophosphate (PGP). PGP reacts with phosphatidylglycerophosphatase GEP4 resulting in the release of phosphatidylglycerol (PG). PG reacts with a CDP-DG through a cardiolipin synthase resulting in the release of CL and cytidine monophosphate. Cardiolipin remodelling begins with the removal of an acyl chain to form 1-monolysocardiolipin (1-MLCL) via the lipase Cld1p. This is followed by the enzyme Taz1p transferring an acyl chain from a phospholipid (e.g. phosphatidylcholine) to reform cardiolipin.

## Steps
1. Hydrogen Ion + Glycerone phosphate + NADPH => NADP + Glycerol 3-phosphate
2. (2E)-Hexadecenoyl-CoA + Glycerol 3-phosphate => Coenzyme A + 1-palmitoylglycerol 3-phosphate; enzyme: Glycerol-3-phosphate O-acyltransferase (GPT2, SCT1)
3. Palmityl-CoA + 1-palmitoylglycerol 3-phosphate => Coenzyme A + PA(15:0/16:1(11Z)); enzyme: oleoyl-CoA: lysophosphatidate acyltransferase (LOA1, ALE1, TGL4, SLC1, TGL5)
4. Transport: PA(15:0/16:1(11Z)) [Endoplasmic Reticulum] => PA(15:0/16:1(11Z)) [Mitochondrial Outer Membrane]; transporter: ERMES COMPLEX (MMM1, MDM12, MDM10, MDM34)
5. Transport: PA(15:0/16:1(11Z)) [Mitochondrial Outer Membrane] => PA(15:0/16:1(11Z)) [Inner Membrane]; transporter: Ups1/Mdm35p heterodimer (UPS1, MDM35)
6. Cytidine triphosphate + Hydrogen Ion + PA(15:0/16:1(11Z)) => CDP-DG(15:0/16:1(11Z)) + Pyrophosphate; enzyme: Phosphatidate cytidylyltransferase (CDS1, TAM41); EC 2.7.7.41
7. CDP-DG(15:0/16:1(11Z)) + Glycerol 3-phosphate => Cytidine monophosphate + PGP(15:0/16:1(11Z)) + Hydrogen Ion; enzyme: CDP-diacylglycerol--glycerol-3-phosphate 3-phosphatidyltransferase (PGS1); EC 2.7.8.5
8. PGP(15:0/16:1(11Z)) + Water => PG(15:0/16:1(11Z)) + Phosphate; enzyme: Phosphatidylglycerophosphatase GEP4, mitochondrial (GEP4); EC 3.1.3.27
9. PG(15:0/16:1(11Z)) + CDP-DG(18:0/23:1(9Z)) => Cytidine monophosphate + Hydrogen Ion + CL(15:0/16:1(11Z)/18:0/23:1(9Z)); enzyme: Cardiolipin synthase (CMP-forming) (CRD1); EC 2.7.8.41
10. CL(15:0/16:1(11Z)/18:0/23:1(9Z)) => CL(15:0/16:1(11Z)/18:0/23:1(9Z)) (the change is not specified)
11. CL(15:0/16:1(11Z)/18:0/23:1(9Z)) => 1-MLCL(0:0/16:0/16:0/16:0); enzyme: lipase Cldp1 (CENPK1137D_3078)
12. 1-MLCL(0:0/16:0/16:0/16:0) => 2-MLCL(16:0/16:0/16:0/0:0)
13. 2-MLCL(16:0/16:0/16:0/0:0) => 2-MLCL(16:0/16:0/16:0/0:0) (the change is not specified)
14. 2-MLCL(16:0/16:0/16:0/0:0) => CL(15:0/16:1(11Z)/18:0/23:1(9Z)); enzyme: transacylase Taz1p (CENPK1137D_1833)

## Proteins
Glycerol-3-phosphate O-acyltransferase 2 (GPT2, P36148); Glycerol-3-phosphate O-acyltransferase 1 (SCT1, P32784); acyl-CoA:lyso-phospholipid acyltransferase (ALE1, Q08548); Probable 1-acyl-sn-glycerol-3-phosphate acyltransferase (SLC1, P33333); Lipase 4 (TGL4, P36165); Lysophosphatidic acid:oleoyl-CoA acyltransferase 1 (LOA1, Q06508); Lipase 5 (TGL5, Q12043); CDP-diacylglycerol--glycerol-3-phosphate 3-phosphatidyltransferase (PGS1, P25578); Phosphatidate cytidylyltransferase, mitochondrial (TAM41, P53230); Phosphatidylglycerophosphatase GEP4, mitochondrial (GEP4, P38812); Protein UPS1, mitochondrial (UPS1, Q05776); Mitochondrial distribution and morphology protein 34 (MDM34, P53083); Phosphatidate cytidylyltransferase (CDS1, P38221); Mitochondrial distribution and morphology protein 35 (MDM35, O60200); Maintenance of mitochondrial morphology protein 1 (MMM1, P41800); Mitochondrial distribution and morphology protein 10 (MDM10, P18409); Mitochondrial distribution and morphology protein 12 (MDM12, Q92328); Cardiolipin synthase (CMP-forming) (CRD1, Q07560); lipase Cldp1 (CENPK1137D_3078, N1P9W4); transacylase Taz1p (CENPK1137D_1833, N1NWI7)

## Metabolites
(2E)-Hexadecenoyl-CoA; 1-MLCL(0:0/16:0/16:0/16:0); 1-palmitoylglycerol 3-phosphate; 2-MLCL(16:0/16:0/16:0/0:0); CDP-DG(15:0/16:1(11Z)); CDP-DG(18:0/23:1(9Z)); CL(15:0/16:1(11Z)/18:0/23:1(9Z)); Coenzyme A; Cytidine monophosphate; Cytidine triphosphate; Glycerol 3-phosphate; Glycerone phosphate; Hydrogen Ion; NADP; NADPH; PA(15:0/16:1(11Z)); PG(15:0/16:1(11Z)); PGP(15:0/16:1(11Z)); Palmityl-CoA; Phosphate; Pyrophosphate; Water

Pathway: Cardiolipin Biosynthesis CL(15:0/16:1(11Z)/18:0/23:1(9Z)) (SMP0010914, PW011772)